A KEGG organism pathway
Organism: Bacillus sp. N1-1 (Prokaryotes > Bacteria > Bacilli > Bacillus)
Projected from a reference pathway through KEGG orthologs, so not all of it need apply to this organism.
Only part of this genome's gene assignments is listed here.

Reaction sequence 1 (genes listed for only part of it)
1. D-Glucose 1-phosphate => dTDP-glucose. dTTP + D-Glucose 1-phosphate <=> Diphosphate + dTDP-glucose (R02328, EC 2.7.7.24). Catalysed by glucose-1-phosphate thymidylyltransferase: GNK04_20980.
2. dTDP-glucose => dTDP-4-oxo-6-deoxy-D-glucose. dTDP-glucose <=> dTDP-4-oxo-6-deoxy-D-glucose + H2O (R06513, EC 4.2.1.46). Catalysed by dTDP-glucose 4,6-dehydratase: rfbB (GNK04_20970).
3. dTDP-4-oxo-6-deoxy-D-glucose => dTDP-4-dehydro-beta-L-rhamnose. Reaction R06514.
4. dTDP-4-dehydro-beta-L-rhamnose => dTDP-L-rhamnose. dTDP-L-rhamnose + NADP+ <=> dTDP-4-dehydro-beta-L-rhamnose + NADPH + H+ (R02777, EC 1.1.1.133). Catalysed by dTDP-4-dehydrorhamnose reductase: rfbD (GNK04_20965).

Name of this pathway: Polyketide sugar unit biosynthesis - Bacillus sp. N1-1
KEGG pathway bacn00523
Class: Metabolism > Metabolism of terpenoids and polyketides

Modules complete in this genome
* dTDP-L-Rha biosynthesis, Glc-1P => dTDP-L-Rha (M00793)
